One subsystem of Path2Models BMID000000141659, a genome-scale metabolic model of Pseudoxanthomonas suwonensis (strain 11-1): 1 reaction and 1 gene.
The model assigns no subsystems; reactions are grouped by the KEGG pathway of their KEGG reaction, so a group may be only a fragment of its pathway. Arrows are two-way because the pipeline did not curate directions.

- Dimethylallyl diphosphate + polynucleotide ⇌ diphosphate(3-) + tRNA containing 6-isopentenyladenosine in the intracellular. delta2-isopentenyl-diphosphate:tRNA isopentenyltransferase (EC 2.5.1.75, 2.5.1.8), encoded by Psesu_0803.

Subsystem: Zeatin biosynthesis